One subsystem of bin_003 (David-Lee86/min-com-choc), a genome-scale metabolic model of an organism or community that the file does not name: 3 reactions and 3 genes.

reaction | equation | compartment | EC | gene rule | PMID
2-Amino-4-hydroxy-6-hydroxymethyl-7,8-dihydropteridine- | (7,8-dihydropterin-6-yl)methyl diphosphate + 4-aminobenzoate → 7,8-dihydropteroate + diphosphate | cytosol | - | bin_003_contig5_119670_120338_- | -
7,8-dihydropteroate:L-glutamate ligase (ADP-forming) | L-glutamate + 7,8-dihydropteroate + ATP → H+ + 7,8-dihydrofolate monoglutamate + phosphate + ADP | cytosol | - | bin_003_contig9_221719_222987_- | -
5,6,7,8-Tetrahydrofolate:NADP+ oxidoreductase | a 7,8-dihydrofolate + NADPH + H+ → a tetrahydrofolate + NADP+ | cytosol | - | bin_003_contig4_30041_30520_+ | -

Subsystem: tetrahydrofolate biosynthesis